AGORA2 Escherichia coli KTE81: Histidine metabolism
Organism: Escherichia coli KTE81
16 reactions and 17 genes.

reaction | equation | compartment | EC | gene rule | PMID
ATPPRT: ATP phosphoribosyltransferase | ATP + 5-Phospho-alpha-D-ribose 1-diphosphate → Diphosphate + 1-(5-Phosphoribosyl)-ATP | cytosol | 2.4.2.17 | 1182688.3.2687_1.peg | -
PRATPP: phosphoribosyl-ATP pyrophosphatase | H2O + 1-(5-Phosphoribosyl)-ATP → H+ + Diphosphate + 1-(5-Phosphoribosyl)-AMP | cytosol | 3.6.1.31 | 1182688.3.2694_5_4.peg | -
PRAMPC: phosphoribosyl-AMP cyclohydrolase | H2O + 1-(5-Phosphoribosyl)-AMP → 1-(5-Phosphoribosyl)-5-[(5-phosphoribosylamino)methylideneamino]imidazole-4-carboxamide | cytosol | 3.5.4.19 | 1182688.3.2694_5_4.peg | -
PRMICI: 1-(5-phosphoribosyl)-5-[(5-phosphoribosylamino)methylideneamino)imidazole-4-carboxamide isomerase | 1-(5-Phosphoribosyl)-5-[(5-phosphoribosylamino)methylideneamino]imidazole-4-carboxamide ⇌ 5-[(5-phospho-1-deoxyribulos-1-ylamino)methylideneamino]-1-(5-phosphoribosyl)imidazole-4-carboxamide | cytosol | 5.3.1.16 | 1182688.3.2692_6.peg | -
IG3PS: Imidazole-glycerol-3-phosphate synthase | L-glutamine + 5-[(5-phospho-1-deoxyribulos-1-ylamino)methylideneamino]-1-(5-phosphoribosyl)imidazole-4-carboxamide → 5-Amino-1-(5-Phospho-D-ribosyl)imidazole-4-carboxamide + D-erythro-1-(Imidazol-4-yl)glycerol 3-phosphate + L-glutamate + H+ | cytosol | 2.4.2.- | 1182688.3.2691_7.peg | -
IGPDH: imidazoleglycerol-phosphate dehydratase | D-erythro-1-(Imidazol-4-yl)glycerol 3-phosphate → H2O + 3-(Imidazol-4-yl)-2-oxopropyl phosphate | cytosol | 4.2.1.19 | 1182688.3.2690_11_8.peg | -
HSTPTr: Histidinol-phosphate aminotransferase (EC 2.6.1.9) | 2-Oxoglutarate + L-Histidinol phosphate ⇌ L-glutamate + 3-(Imidazol-4-yl)-2-oxopropyl phosphate | cytosol | 2.6.1.9 | 1182688.3.2689_9.peg | -
FGLU: formimidoylglutamase | N-Formimidoyl-L-glutamate + H2O + H+ → Formamide + L-glutamate | cytosol | 3.5.3.8 | A1UY_RS20580 | -
HISTP: histidinol-phosphatase | H2O + L-Histidinol phosphate → L-Histidinol + phosphate | cytosol | 3.1.3.15 | 1182688.3.2690_11_8.peg | -
HISTD: histidinol dehydrogenase | H2O + L-Histidinol + 2 NAD+ → 3 H+ + L-histidine + 2 NADH | cytosol | 1.1.1.23 | 1182688.3.2688_15.peg | -
HISDC: Histidine Decarboxylase | H+ + L-histidine → CO2 + Histamine | cytosol | 4.1.1.22, 4.1.1.28 | WP_001005586.1 or A1UY_RS20830 | -
HISTDOX: L-histidinol:NAD+ oxidoreductase | L-Histidinol + NAD+ ⇌ H+ + L-Histidinal + NADH | cytosol | - | (A1UY_RS09010 or WP_001565639.1) or (A1UY_RS09010 or WP_001565639.1) | -
HISTLOX: L-histidinal:NAD+ oxidoreductase | H2O + L-Histidinal + NAD+ → 2 H+ + L-histidine + NADH | cytosol | - | (WP_001565639.1 or A1UY_RS09010) or (WP_001565639.1 or A1UY_RS09010) | -
IMACTD: Imidazole Acetaldeyde Dehydrogenase | H2O + imidazole-4-acetaldehyde + NAD+ → 2 H+ + imidazol-4-ylacetate + NADH | cytosol | 1.2.1.3 | WP_000153502.1 or WP_000183980.1 or WP_000115954.1 | -
INHINDH: iad[c] amidohydrolase | H2O + Indole-3-acetamide → indole-3-acetate + Ammonium | cytosol | 3.5.1.4 | A1UY_RS17420 | -
NFASPAH: N-Formyl-L-aspartate amidohydrolase | H2O + N-Formyl-L-aspartate ⇌ L-aspartate + Formate | cytosol | - | A1UY_RS10340 | -

Genes: 1182688.3.2687_1.peg, A1UY_RS20580, WP_001005586.1, A1UY_RS20830, 1182688.3.2688_15.peg, A1UY_RS09010, WP_001565639.1, 1182688.3.2690_11_8.peg, 1182688.3.2689_9.peg, 1182688.3.2691_7.peg, WP_000153502.1, WP_000183980.1, WP_000115954.1, A1UY_RS17420, A1UY_RS10340, 1182688.3.2694_5_4.peg, 1182688.3.2692_6.peg